Path2Models BMID000000141792: Ascorbate and aldarate metabolism
Organism: Rhodococcus equi (strain 103S)
1 reaction and 4 genes.
The model assigns no subsystems; reactions are grouped by the KEGG pathway of their KEGG reaction, so a group may be only a fragment of its pathway. Arrows are two-way because the pipeline did not curate directions.

- H2O + UDP-D-glucose(2-) + 2 NAD(+) ⇌ 3 H(+) + 2 NADH(2-) + UDP-alpha-D-glucuronate(3-) in the intracellular. UDP-glucose:NAD+ 6-oxidoreductase (EC 1.1.1.22), encoded by REQ_25580 or REQ_40650 or MetaCyc_GHKP_2472_MONOMER or MetaCyc_GHKP_3936_MONOMER. KEGG R00286.